L_lactis_3A (DriesClose/Validation-PaRMMoSaHN): L-arginine biosynthesis II (acetyl cycle)
Organism: an organism or community that the file does not name
10 reactions and 11 genes.

- H2O + 2 ATP + L-Glutamine + H2CO3 => Phosphate + 2 H+ + 2 ADP + L-Glutamate + Carbamoylphosphate in the cytosol. hydrogen-carbonate:L-glutamine amido-ligase (ADP-forming, carbamate-phosphorylating) (EC 6.3.5.5, 2.7.2.9), encoded by EABAIN_07310 and EABAIN_08630.
- L-Glutamate + Acetyl-CoA => H+ + CoA + N-Acetyl-L-glutamate in the cytosol. Acetyl-CoA:L-glutamate N-acetyltransferase (EC 2.3.1.1), encoded by EABAIN_04315.
- ATP + N-Acetyl-L-glutamate <=> ADP + n-acetylglutamyl-phosphate in the cytosol. ATP:N-acetyl-L-glutamate 5-phosphotransferase (EC 2.7.2.8), encoded by EABAIN_04325.
- Phosphate + NADP + 2-Acetamido-5-oxopentanoate <=> H+ + NADPH + n-acetylglutamyl-phosphate in the cytosol. N-acetyl-L-glutamate-5-semialdehyde:NADP+ 5-oxidoreductase (phosphrylating) (EC 1.2.1.38), encoded by EABAIN_04310.
- L-Glutamate + N-Acetylornithine => N-Acetyl-L-glutamate + Ornithine in the cytosol. N2-Acetyl-L-ornithine:L-glutamate N-acetyltransferase (EC 2.3.1.35), encoded by EABAIN_04315.
- Carbamoylphosphate + Ornithine => Phosphate + H+ + Citrulline in the cytosol. Carbamoyl-phosphate:L-ornithine carbamoyltransferase (EC 2.1.3.3), encoded by EABAIN_04330 or EABAIN_09205 or EABAIN_11300.
- ATP + Citrulline + L-Aspartate => PPi + 2 H+ + AMP + L-Argininosuccinate in the cytosol. L-Citrulline:L-aspartate ligase (AMP-forming) (EC 6.3.4.5), encoded by EABAIN_00530.
- L-Argininosuccinate <=> L-Arginine + Fumarate in the cytosol. 2-(Nomega-L-arginino)succinate arginine-lyase (fumarate-forming) (EC 4.3.2.1), encoded by EABAIN_00535.
- 2-Oxoglutarate + N-Acetylornithine <=> L-Glutamate + 2-Acetamido-5-oxopentanoate in the cytosol. N2-Acetyl-L-ornithine:2-oxoglutarate aminotransferase (EC 2.6.1.11, 2.6.1.69), encoded by EABAIN_04320.
- 2 ATP + NH3 + H2CO3 => Phosphate + 2 H+ + 2 ADP + Carbamoylphosphate in the cytosol. rxn07456 (EC 6.3.5.5, 2.7.2.9), encoded by EABAIN_07310 and EABAIN_08630.